One subsystem of Path2Models BMID000000140416, a genome-scale metabolic model of Methanocorpusculum labreanum (strain ATCC 43576 / DSM 4855 / Z): 6 reactions and 9 genes.
The model assigns no subsystems; reactions are grouped by the KEGG pathway of their KEGG reaction, so a group may be only a fragment of its pathway. Arrows are two-way because the pipeline did not curate directions.

reaction | equation | compartment | EC | gene rule | PMID
4-hydroxy-2-oxopentanoate pyruvate-lyase (acetaldehyde-forming) | pyruvate + acetaldehyde <-> 4-hydroxy-2-oxopentanoate | intracellular | 4.1.3.39 | MLAB_RS05200 [Mlab_0987] | -
Phenylacetate:CoA ligase | diphosphate(3-) + AMP + phenylacetyl-CoA(4-) <-> CoA + ATP + phenylacetate | intracellular | 6.2.1.-, 6.2.1.30 | MLAB_RS07705 [Mlab_1456] or MLAB_RS07710 [Mlab_1457] or MetaCyc_GH7C_1512_MONOMER or MetaCyc_GH7C_1513_MONOMER | -
L-Phenylalanine:2-oxoglutarate aminotransferase | 2-oxoglutarate + L-phenylalanine <-> keto-phenylpyruvate + L-glutamate | intracellular | 2.6.1.1, 2.6.1.24, 2.6.1.42, 2.6.1.5, 2.6.1.57, 2.6.1.58, 2.6.1.60, 2.6.1.7, 2.6.1.9 | hisC [Mlab_1128] or MLAB_RS01070 [Mlab_0207] or MLAB_RS05235 [Mlab_0994] or MetaCyc_GH7C_210_MONOMER | -
L-phenylalanine:NAD+ oxidoreductase (deaminating) | H2O + NAD(+) + L-phenylalanine <-> H(+) + NADH(2-) + NH4(+) + keto-phenylpyruvate | intracellular | 1.4.1.20, 1.4.1.9 | MLAB_RS01070 [Mlab_0207] or MLAB_RS05235 [Mlab_0994] or hisC [Mlab_1128] | -
L-Phenylalanine:oxygen oxidoreductase (deaminating) | H2O + dioxygen + L-phenylalanine <-> NH4(+) + keto-phenylpyruvate + hydrogen peroxide | intracellular | 1.4.3.2 | MLAB_RS01070 [Mlab_0207] or MLAB_RS05235 [Mlab_0994] or hisC [Mlab_1128] | -
L-phenylalanine:pyruvate aminotransferase | pyruvate + L-phenylalanine <-> keto-phenylpyruvate + L-alanine zwitterion | intracellular | 2.6.1.58 | MLAB_RS01070 [Mlab_0207] or MLAB_RS05235 [Mlab_0994] or hisC [Mlab_1128] | -

Subsystem: Phenylalanine metabolism